Microbial metabolism in diverse environments - Mycoplasma suis Illinois
KEGG pathway mss01120
Organism: Mycoplasma suis Illinois (Prokaryotes > Bacteria > Mycoplasmatota > Mycoplasma)
Genes are placed on KEGG's reference pathway by orthology. The organism may not use every step.
Only part of this genome's gene assignments is listed here.
Class: Pathway map

[Formaldehyde assimilation, ribulose monophosphate pathway (module M00345, partly present)]
1) D-Ribulose 5-phosphate + Formaldehyde <=> D-arabino-Hex-3-ulose 6-phosphate. Reaction R05338.
2) D-arabino-Hex-3-ulose 6-phosphate <=> D-Fructose 6-phosphate. Reaction R05339.
3) D-Fructose 6-phosphate <=> D-Fructose 1,6-bisphosphate. ATP + D-Fructose 6-phosphate <=> ADP + D-Fructose 1,6-bisphosphate (R00756, EC 2.7.1.11). Catalysed by 6-phosphofructokinase 1: pfk (MSU_0702).
4) D-Fructose 1,6-bisphosphate <=> D-Glyceraldehyde 3-phosphate. D-Fructose 1,6-bisphosphate <=> Glycerone phosphate + D-Glyceraldehyde 3-phosphate (R01068, EC 4.1.2.13). Catalysed by fructose-bisphosphate aldolase, class II: fba (MSU_0475).

[Further reactions]
  3-Phospho-D-glycerate <=> 3-Phospho-D-glyceroyl phosphate. ATP + 3-Phospho-D-glycerate <=> ADP + 3-Phospho-D-glyceroyl phosphate (R01512, EC 2.7.2.3). Catalysed by phosphoglycerate kinase: pgk (MSU_0834).
  3-Phospho-D-glyceroyl phosphate <=> D-Glyceraldehyde 3-phosphate. D-Glyceraldehyde 3-phosphate + Orthophosphate + NAD+ <=> 3-Phospho-D-glyceroyl phosphate + NADH + H+ (R01061, EC 1.2.1.12). Catalysed by glyceraldehyde 3-phosphate dehydrogenase (phosphorylating): gap (MSU_0835).
  D-Glyceraldehyde 3-phosphate <=> Glycerone phosphate (R01015, EC 5.3.1.1). Catalysed by triosephosphate isomerase (TIM): tim (MSU_0071).
  D-Erythrose 4-phosphate + Glycerone phosphate <=> Sedoheptulose 1,7-bisphosphate. Sedoheptulose 1,7-bisphosphate <=> Glycerone phosphate + D-Erythrose 4-phosphate (R01829, EC 4.1.2.13). Catalysed by fructose-bisphosphate aldolase, class II: fba.
  2-Phospho-D-glycerate <=> Phosphoenolpyruvate. 2-Phospho-D-glycerate <=> Phosphoenolpyruvate + H2O (R00658, EC 4.2.1.11). Catalysed by enolase 1/2/3: eno (MSU_0703).
  D-Fructose 6-phosphate <=> alpha-D-Glucose 6-phosphate. alpha-D-Glucose 6-phosphate <=> D-Fructose 6-phosphate (R13199, EC 5.3.1.9). Catalysed by glucose-6-phosphate isomerase: pgiB (MSU_0013).
  alpha-D-Glucose 6-phosphate <=> beta-D-Glucose 6-phosphate (R02739, EC 5.3.1.9). Catalysed by glucose-6-phosphate isomerase: pgiB.
  Pyruvate <=> Phosphoenolpyruvate. ATP + Pyruvate <=> ADP + Phosphoenolpyruvate (R00200, EC 2.7.1.40). Catalysed by pyruvate kinase: pyk (MSU_0701).
  L-Glutamate <=> L-Glutamyl-tRNA(Glu). tRNA(Glu) + L-Glutamate + ATP <=> L-Glutamyl-tRNA(Glu) + Diphosphate + AMP (R05578, EC 6.1.1.17). Catalysed by glutamyl-tRNA synthetase: gltX (MSU_0390).
  D-Glyceraldehyde 3-phosphate <=> 3-Phospho-D-glycerate. D-Glyceraldehyde 3-phosphate + NADP+ + H2O <=> 3-Phospho-D-glycerate + NADPH + H+ (R01058, EC 1.2.1.9). Catalysed by glyceraldehyde-3-phosphate dehydrogenase (NADP+): gapN (MSU_0029).
  D-Ribose 5-phosphate <=> 5-Phospho-alpha-D-ribose 1-diphosphate. ATP + D-Ribose 5-phosphate <=> AMP + 5-Phospho-alpha-D-ribose 1-diphosphate (R01049, EC 2.7.6.1). Catalysed by ribose-phosphate pyrophosphokinase: prs (MSU_0015).
  2-Phospho-D-glycerate <=> 3-Phospho-D-glycerate (R01518, EC 5.4.2.12). Catalysed by 2,3-bisphosphoglycerate-independent phosphoglycerate mutase: gpmI (MSU_0072).
  alpha-D-Glucose 6-phosphate <=> beta-D-Fructose 6-phosphate (R02740, EC 5.3.1.9). Catalysed by glucose-6-phosphate isomerase: pgiB.
  3'-Phosphoadenylyl sulfate <=> Adenylyl sulfate. 3'-Phosphoadenylyl sulfate + H2O <=> Adenylyl sulfate + Orthophosphate (R00508, EC 3.1.3.7). Catalysed by bifunctional oligoribonuclease and PAP phosphatase NrnA: MSU_0367.
  D-Fructose 1-phosphate <=> Glycerone phosphate. D-Fructose 1-phosphate <=> Glycerone phosphate + D-Glyceraldehyde (R02568, EC 4.1.2.13). Catalysed by fructose-bisphosphate aldolase, class II: fba.
  (S)-Lactate <=> Pyruvate. (S)-Lactate + NAD+ <=> Pyruvate + NADH + H+ (R00703, EC 1.1.1.27). Catalysed by L-lactate dehydrogenase: ldh (MSU_0299).
